One subsystem of Lactobacillus rhamnosus LRHMDP2 (Tjmoutinho/Lactobacillus), a genome-scale metabolic model of Lacticaseibacillus rhamnosus LRHMDP2: 8 reactions and 6 genes.
The model file names no subsystems; reactions are grouped by the subsystem or pathway that their identifiers have in BiGG, VMH, KEGG or MetaCyc, so a group may be only a fragment of its pathway.

reaction | equation | compartment | EC | gene rule | PMID
Acetyl-L,L-diaminopimelate aminotransferase | 2-Oxoglutarate + N-acetyl-LL-2,6-diaminopimelate ⇌ L-Glutamate + L-2-Acetamido-6-oxopimelate | cytosol | 2.6.1.- | 1203258_._5_._peg_._2818 or 1203258_._5_._peg_._623 | -
Acetyl-CoA:L-2,3,4,5-tetrahydrodipicolinate N2-acetyltransferase | H2O + Acetyl-CoA + tetrahydrodipicolinate ⇌ CoA + L-2-Acetamido-6-oxopimelate | cytosol | 2.3.1.89 | 1203258_._5_._peg_._1853 | -
N6-Acetyl-LL-2,6-diaminoheptanedioate amidohydrolase | H2O + N-acetyl-LL-2,6-diaminopimelate ⇌ Acetate + LL-2,6-Diaminopimelate | cytosol | 3.5.1.47 | 1203258_._5_._peg_._1854 | -
LL-2,6-Diaminoheptanedioate 2-epimerase | LL-2,6-Diaminopimelate ⇌ meso-2,6-Diaminopimelate | cytosol | 5.1.1.7 | 1203258_._5_._peg_._1849 | -
meso-2,6-diaminoheptanedioate carboxy-lyase (L-lysine-forming) | H+ + meso-2,6-Diaminopimelate ⇌ CO2 + L-Lysine | cytosol | 4.1.1.20 | 1203258_._5_._peg_._1852 | -
UDP-N-acetylmuramoyl-L-alanyl-D-glutamate:(L)-meso-2,6-diaminoheptanedioate gamma-ligase (ADP-forming) | ATP + meso-2,6-Diaminopimelate + UDP-N-acetylmuramoyl-L-alanyl-D-glutamate → ADP + Phosphate + H+ + UDP-N-acetylmuramoyl-L-alanyl-D-gamma-glutamyl-meso-2-6-diaminopimelate | cytosol | 6.3.2.13 | - | -
UDP-N-acetylmuramoyl-L-alanyl-D-glutamyl-meso-2,6-diaminoheptanedioate:D-alanyl-D-alanine ligase(ADP-forming) | ATP + Ala-Ala + UDP-N-acetylmuramoyl-L-alanyl-D-gamma-glutamyl-meso-2-6-diaminopimelate → ADP + Phosphate + H+ + UDP-N-acetylmuramoyl-L-alanyl-D-glutamyl-6-carboxy-L-lysyl-D-alanyl- D-alanine | cytosol | 6.3.2.10, 6.3.2.15 | - | -
rxn03012 | L-2-Amino-6-oxopimelate → H2O + H+ + tetrahydrodipicolinate | cytosol | 3.5.99.- | - | -

Subsystem: Lysine biosynthesis